Xylella_fastidiosa_9a5c_SEED_model (yw595/SEED): Lysine Biosynthesis DAP Pathway
Organism: Xylella fastidiosa 9a5c
6 reactions and 6 genes.

- H2O + N-Succinyl-L-2,6-diaminopimelate <=> Succinate + LL-2,6-Diaminopimelate in the cytosol. N-Succinyl-LL-2,6-diaminoheptanedioate amidohydrolase (EC 3.5.1.18), encoded by peg.116.
- LL-2,6-Diaminopimelate <=> meso-2,6-Diaminopimelate in the cytosol. LL-2,6-Diaminoheptanedioate 2-epimerase (EC 5.1.1.7), encoded by peg.1477.
- H+ + meso-2,6-Diaminopimelate => CO2 + L-Lysine in the cytosol. meso-2,6-Diaminoheptanedioate carboxy-lyase (EC 4.1.1.20), encoded by peg.1113.
- H2O + Succinyl-CoA + tetrahydrodipicolinate <=> CoA + N-Succinyl-L-2-amino-6-oxopimelate in the cytosol. Succinyl-CoA:2,3,4,5-tetrahydropyridine-2,6-dicarboxylate (EC 2.3.1.117), encoded by peg.114.
- NADP + tetrahydrodipicolinate <=> NADPH + H+ + Dihydrodipicolinate in the cytosol. 2,3,4,5-Tetrahydrodipicolinate:NADP+ oxidoreductase (EC 1.3.1.26), encoded by peg.1102.
- Pyruvate + L-Aspartate4-semialdehyde => 2 H2O + H+ + Dihydrodipicolinate in the cytosol. L-Aspartate-4-semialdehyde hydro-lyase (adding pyruvate and (EC 4.2.1.52), encoded by peg.960.